A KEGG organism pathway
Organism: Lysinibacillus sp. MHQ-1 (Prokaryotes > Bacteria > Bacillati > Bacillota)
The steps and any description are KEGG's general ones. This genome's genes are matched to them by orthology.
Only part of this genome's gene assignments is listed here.

Reactions
* Glycine => Ammonia. Glycine + Tetrahydrofolate + NAD+ <=> 5,10-Methylenetetrahydrofolate + Ammonia + CO2 + NADH + H+ (R01221, EC 1.4.1.27). Catalysed by glycine cleavage system P protein (glycine dehydrogenase) subunit 1: gcvPA (OL548_26930).

The pathway described above: Glyoxylate and dicarboxylate metabolism - Lysinibacillus sp. MHQ-1
KEGG pathway lym00630
Class: Metabolism > Carbohydrate metabolism
